One subsystem of Achromobacter xylosoxidans GCA_001275865.1 (cristalzucsd/Achromobacter_xylosoxidans), a genome-scale metabolic model of Achromobacter xylosoxidans: 169 reactions and 152 genes.
The model file names no subsystems; reactions are grouped by the subsystem or pathway that their identifiers have in BiGG, VMH, KEGG or MetaCyc, so a group may be only a fragment of its pathway.

1. Phosphopentomutase, EC 5.4.2.7, 5.4.2.2
   Alpha-D-Ribose 1-phosphate <-> Alpha-D-Ribose 5-phosphate  (cytoplasm)
   Genes: G_KOQ50029__46__1 [KOQ50029.1] or G_KOQ50959__46__1 [KOQ50959.1]

2. Ribose 5-phosphate phosphatase
   Alpha-D-Ribose 5-phosphate + H2O -> D-Ribose + Phosphate  (cytoplasm)
   Genes: G_KOQ49281__46__1 [KOQ49281.1]

3. Ribokinase, EC 2.7.1.15
   D-Ribose + ATP -> Alpha-D-Ribose 5-phosphate + H+ + ADP  (cytoplasm)
   Genes: G_KOQ52120__46__1 [KOQ52120.1]

4. Arabinose-5-phosphate isomerase, EC 5.3.1.13
   D-Ribulose 5-phosphate <-> D-Arabinose 5-phosphate  (cytoplasm)
   Genes: G_KOQ51922__46__1 [KOQ51922.1]

5. Aldehyde dehydrogenase (acetaldehyde, NADP), EC 1.2.1.4, 1.2.1.-, 1.2.1.5
   NADP+ + H2O + Acetaldehyde -> Acetate + 2 H+ + NADPH  (cytoplasm)
   Genes: G_KOQ48924__46__1 [KOQ48924.1] or G_KOQ40162__46__1 [KOQ40162.1] or G_KOQ48398__46__1 [KOQ48398.1] or G_KOQ49681__46__1 [KOQ49681.1]

6. L-rhamnose isomerase, EC 5.3.1.14
   L-Rhamnose <-> L-Rhamnulose  (cytoplasm)

7. Rhamnulokinase, EC 2.7.1.5
   ATP + L-Rhamnulose -> H+ + ADP + L-Rhamnulose 1-phosphate  (cytoplasm)

8. Rhamnulose-1-phosphate aldolase, EC 4.1.2.19
   L-Rhamnulose 1-phosphate <-> Dihydroxyacetone phosphate + L-Lactaldehyde  (cytoplasm)
   Genes: G_KOQ39050__46__1 [KOQ39050.1]

9. Tagatose-bisphosphate aldolase, EC 4.1.2.40
   D-Tagatose 1,6-biphosphate <-> Dihydroxyacetone phosphate + Glyceraldehyde 3-phosphate  (cytoplasm)
   Genes: G_KOQ36616__46__1 [KOQ36616.1]

10. Glycerol-3-phosphate dehydrogenase (NADP), EC 1.1.1.94
   Glycerol 3-phosphate + NADP+ <-> Dihydroxyacetone phosphate + H+ + NADPH  (cytoplasm)
   Genes: G_KOQ40002__46__1 [KOQ40002.1]

11. Alkaline phosphatase, EC 3.1.3.2, 3.1.3.1
   Dihydroxyacetone phosphate + H2O -> Phosphate + Dihydroxyacetone  (cytoplasm)
   Genes: G_KOQ42610__46__1 [KOQ42610.1]

12. Dihydroxyacetone phosphotransferase, EC 2.7.1.121
   Phosphoenolpyruvate + Dihydroxyacetone -> Dihydroxyacetone phosphate + Pyruvate  (cytoplasm)
   Genes: G_KOQ44073__46__1 [KOQ44073.1]

13. L-fuculose 1-phosphate aldolase, EC 4.1.2.17
   L-Fuculose 1-phosphate <-> Dihydroxyacetone phosphate + L-Lactaldehyde  (cytoplasm)
   Genes: G_KOQ49022__46__1 [KOQ49022.1]

14. Lacaldehyde reductase (S-propane-1,2-diol forming), EC 1.1.1.77
   H+ + L-Lactaldehyde + NADH <-> NAD+ + (S)-Propane-1,2-diol  (cytoplasm)
   Genes: G_KOQ49681__46__1 [KOQ49681.1]

15. Lactaldehyde dehydrogenase, EC 1.2.1.22
   NAD+ + L-Lactaldehyde + H2O -> 2 H+ + L-Lactate + NADH  (cytoplasm)
   Genes: G_KOQ45027__46__1 [KOQ45027.1] or G_KOQ39742__46__1 [KOQ39742.1] or G_KOQ39742__46__1 [KOQ39742.1] or G_KOQ39742__46__1 [KOQ39742.1] or G_KOQ36084__46__1 [KOQ36084.1] or G_KOQ45861__46__1 [KOQ45861.1] or G_KOQ48999__46__1 [KOQ48999.1] or G_KOQ49680__46__1 [KOQ49680.1]

16. 2-keto-3-deoxy-L-rhamnonate aldolase
   2-dehydro-3-deoxy-L-rhamnonate <-> L-Lactaldehyde + Pyruvate  (cytoplasm)
   Genes: G_KOQ40904__46__1 [KOQ40904.1]

17. Lacaldehyde reductase (S-propane-1,2-diol forming)
   H+ + L-Lactaldehyde + NADPH -> NADP+ + (S)-Propane-1,2-diol  (cytoplasm)
   Genes: G_KOQ39158__46__1 [KOQ39158.1] or G_KOQ47707__46__1 [KOQ47707.1]

18. Methylisocitrate lyase, EC 4.1.3.30
   Methylisocitrate <-> Succinate + Pyruvate  (cytoplasm)
   Genes: G_KOQ51295__46__1 [KOQ51295.1] or G_KOQ51295__46__1 [KOQ51295.1]

19. 2-dehydro-3-deoxy-D-arabinonate Aldolase
   2-dehydro-3-deoxy-D-arabinonate <-> Pyruvate + Glycolaldehyde  (cytoplasm)
   Genes: G_KOQ48617__46__1 [KOQ48617.1]

20. 2-dehydro-3-deoxy-6-phosphogalactonate aldolase, EC 4.1.2.21, 4.1.2.55
   2-Dehydro-3-deoxy-D-galactonate 6-phosphate <-> Glyceraldehyde 3-phosphate + Pyruvate  (cytoplasm)
   Genes: G_KOQ47217__46__1 [KOQ47217.1]

21. Glyceraldehyde-3-phosphate phosphatase
   Glyceraldehyde 3-phosphate + H2O -> D-Glyceraldehyde + Phosphate  (cytoplasm)
   Genes: G_KOQ49281__46__1 [KOQ49281.1]

22. Alcohol dehydrogenase (glycerol), EC 1.1.1.72, 1.1.1.21
   D-Glyceraldehyde + H+ + NADH <-> NAD+ + Glycerol  (cytoplasm)
   Genes: G_KOQ39158__46__1 [KOQ39158.1]

23. Glycerol kinase, EC 2.7.1.30
   ATP + Glycerol -> H+ + Glycerol 3-phosphate + ADP  (cytoplasm)
   Genes: G_KOQ49498__46__1 [KOQ49498.1] or G_KOQ38259__46__1 [KOQ38259.1]

24. Glycerol-3-phosphatase, EC 3.1.3.2, 3.1.3.21
   Glycerol 3-phosphate + H2O -> Phosphate + Glycerol  (cytoplasm)
   Genes: G_KOQ42610__46__1 [KOQ42610.1]

25. Glycerol dehydrogenase, EC 1.1.1.6
   NAD+ + Glycerol -> H+ + Dihydroxyacetone + NADH  (cytoplasm)
   Genes: G_KOQ38344__46__1 [KOQ38344.1]

26. Propanoyl-CoA: succinate CoA-transferase, EC 2.8.3.1
   Propanoyl-CoA + Succinate -> Propionate (n-C3:0) + Succinyl-CoA  (cytoplasm)
   Genes: G_KOQ47411__46__1 [KOQ47411.1]

27. Acetate-CoA ligase (ADP-forming), EC 6.2.1.13
   ATP + Propionate (n-C3:0) + CoA -> ADP + Phosphate + Propanoyl-CoA  (cytoplasm)
   Genes: G_KOQ50463__46__1 [KOQ50463.1] or G_KOQ50466__46__1 [KOQ50466.1]

28. Phosphate acetyltransferase, EC 2.3.1.8, 2.3.1.222
   Phosphate + Propanoyl-CoA -> Propanoyl phosphate + CoA  (cytoplasm)
   Genes: G_KOQ47391__46__1 [KOQ47391.1] or G_KOQ42464__46__1 [KOQ42464.1]

29. Propionate kinase, EC 2.7.2.15
   Propanoyl phosphate + ADP <-> ATP + Propionate (n-C3:0)  (cytoplasm)
   Genes: G_KOQ42463__46__1 [KOQ42463.1]

30. Propanoyl-CoA:NADP+ 2-oxidoreductase, EC 1.3.1.-, 1.3.1.84
   Propanoyl-CoA + NADP+ <-> H+ + NADPH + Propenoyl-CoA  (cytoplasm)
   Genes: G_KOQ39158__46__1 [KOQ39158.1]

31. 2-methylcitrate synthase, EC 2.3.3.5
   Propanoyl-CoA + H2O + Oxaloacetate -> H+ + 2-Methylcitrate + CoA  (cytoplasm)
   Genes: G_KOQ51294__46__1 [KOQ51294.1]

32. 2-methylcitrate dehydratase, EC 4.2.1.79
   2-Methylcitrate -> Cis-2-Methylaconitate + H2O  (cytoplasm)
   Genes: G_KOQ51293__46__1 [KOQ51293.1]

33. 2-methylisocitrate dehydratase, EC 4.2.1.99
   Cis-2-Methylaconitate + H2O <-> Methylisocitrate  (cytoplasm)
   Genes: G_KOQ51293__46__1 [KOQ51293.1] or G_KOQ51253__46__1 [KOQ51253.1] or G_KOQ51253__46__1 [KOQ51253.1]

34. D-mannonate hydrolyase, EC 4.2.1.8
   D-Mannonate -> 2-Dehydro-3-deoxy-D-gluconate + H2O  (cytoplasm)
   Genes: G_KOQ51636__46__1 [KOQ51636.1]

35. 2-dehydro-3-deoxygluconokinase, EC 2.7.1.45, 2.7.1.178
   2-Dehydro-3-deoxy-D-gluconate + ATP -> H+ + ADP + 2-Dehydro-3-deoxy-D-gluconate 6-phosphate  (cytoplasm)
   Genes: G_KOQ49442__46__1 [KOQ49442.1]

36. Phosphomannomutase, EC 5.4.2.8
   D-Mannose 1-phosphate <-> D-Mannose 6-phosphate  (cytoplasm)
   Genes: G_KOQ50029__46__1 [KOQ50029.1] or G_KOQ50959__46__1 [KOQ50959.1]

37. Mannose-6-phosphate isomerase, EC 5.3.1.8
   D-Mannose 6-phosphate <-> D-Fructose 6-phosphate  (cytoplasm)
   Genes: G_KOQ42222__46__1 [KOQ42222.1] or G_KOQ50025__46__1 [KOQ50025.1]

38. Sorbitol-6-phosphate dehydrogenase, EC 1.1.1.140
   NAD+ + D-Sorbitol 6-phosphate <-> H+ + D-Fructose 6-phosphate + NADH  (cytoplasm)
   Genes: G_KOQ43478__46__1 [KOQ43478.1]

39. Allulose 6-phosphate epimerase, EC 5.1.3.-
   Allulose 6-phosphate <-> D-Fructose 6-phosphate  (cytoplasm)
   Genes: G_KOQ45250__46__1 [KOQ45250.1]

40. D-fructose 6-phosphate phosphatase
   H2O + D-Fructose 6-phosphate -> D-Fructose + Phosphate  (cytoplasm)
   Genes: G_KOQ49281__46__1 [KOQ49281.1]

41. Xylose isomerase, EC 5.3.1.5
   D-Glucose <-> D-Fructose  (cytoplasm)

42. Hexokinase (D-fructose:ATP), EC 2.7.1.1, 2.7.1.4
   D-Fructose + ATP -> H+ + ADP + D-Fructose 6-phosphate  (cytoplasm)

43. Mannose 6-phosphate phosphatase
   H2O + D-Mannose 6-phosphate -> Phosphate + D-Mannose  (cytoplasm)
   Genes: G_KOQ49281__46__1 [KOQ49281.1]

44. UDPglucose 4-epimerase, EC 5.1.3.2
   UDPglucose <-> UDPgalactose  (cytoplasm)
   Genes: G_KOQ50031__46__1 [KOQ50031.1] or G_KOQ50950__46__1 [KOQ50950.1] or G_KOQ48998__46__1 [KOQ48998.1]

45. Phosphoglycolate phosphatase, EC 3.1.3.18
   2-Phosphoglycolate + H2O -> Glycolate + Phosphate  (cytoplasm)
   Genes: G_KOQ36909__46__1 [KOQ36909.1]

46. Glycolate oxidase
   Glycolate + 2-Demethylmenaquinone 8 -> Glyoxylate + 2-Demethylmenaquinol 8  (cytoplasm)
   Genes: G_KOQ42974__46__1 [KOQ42974.1] and G_KOQ37422__46__1 [KOQ37422.1] and G_KOQ42973__46__1 [KOQ42973.1]

47. Glycolate oxidase
   Glycolate + Ubiquinone-8 -> Glyoxylate + Ubiquinol-8  (cytoplasm)
   Genes: G_KOQ42974__46__1 [KOQ42974.1] and G_KOQ37422__46__1 [KOQ37422.1] and G_KOQ42973__46__1 [KOQ42973.1]

48. Adenosine hydrolase, EC 3.2.2.8, 3.2.2.7, 3.2.2.1
   Adenosine + H2O -> D-Ribose + Adenine  (cytoplasm)
   Genes: G_KOQ44130__46__1 [KOQ44130.1]

49. Phosphoglucomutase, EC 5.4.2.2, 5.4.2.8, 5.4.2.5
   D-Glucose 1-phosphate <-> D-Glucose 6-phosphate  (cytoplasm)
   Genes: G_KOQ50029__46__1 [KOQ50029.1] or G_KOQ50959__46__1 [KOQ50959.1]

50. Fructose-1-phosphate kinase, EC 2.7.1.56
   D-Fructose 1-phosphate + ATP -> H+ + ADP + D-Fructose 1,6-bisphosphate  (cytoplasm)

51. Trehalose-phosphatase, EC 3.1.3.12
   H2O + Alpha,alpha'-Trehalose 6-phosphate -> Phosphate + Trehalose  (cytoplasm)
   Genes: G_KOQ42463__46__1 [KOQ42463.1]

52. 2,5-diketo-D-gluconate reductase
   H+ + 2,5-diketo-D-gluconate + NADPH -> 2-Dehydro-L-gulonate + NADP+  (cytoplasm)
   Genes: G_KOQ43016__46__1 [KOQ43016.1] or G_KOQ38407__46__1 [KOQ38407.1]

53. 2-Dehydro-L-gulonate reductase to gluconate (NADPH)
   H+ + 2-Dehydro-L-gulonate + NADPH -> D-Gluconate + NADP+  (cytoplasm)
   Genes: G_KOQ41746__46__1 [KOQ41746.1]

54. Gluconokinase, EC 2.7.1.12
   ATP + D-Gluconate -> H+ + ADP + 6-Phospho-D-gluconate  (cytoplasm)

55. Phosphogluconate phosphatase
   6-Phospho-D-gluconate + H2O -> Phosphate + D-Gluconate  (cytoplasm)
   Genes: G_KOQ43126__46__1 [KOQ43126.1]

56. 5-keto-D-gluconate 5-reductase
   NAD+ + D-Gluconate <-> H+ + 5-Dehydro-D-gluconate + NADH  (cytoplasm)
   Genes: G_KOQ39289__46__1 [KOQ39289.1] or G_KOQ51168__46__1 [KOQ51168.1]

57. 5-dehydro-D-gluconate reductase, EC 1.1.1.69
   H+ + 5-Dehydro-D-gluconate + NADPH -> D-Gluconate + NADP+  (cytoplasm)
   Genes: G_KOQ39289__46__1 [KOQ39289.1]

58. L-indonate 5-dehydrogenase (NADP), EC 1.1.1.264
   H+ + 5-Dehydro-D-gluconate + NADPH -> L-Idonate + NADP+  (cytoplasm)
   Genes: G_KOQ51639__46__1 [KOQ51639.1]

59. L-idonate 5-dehydrogenase, EC 1.1.1.264, 1.1.1.366
   H+ + 5-Dehydro-D-gluconate + NADH <-> L-Idonate + NAD+  (cytoplasm)
   Genes: G_KOQ51639__46__1 [KOQ51639.1]

60. 2-Dehydro-L-gulonate reductase to gluconate (NADH)
   H+ + 2-Dehydro-L-gulonate + NADH -> NAD+ + D-Gluconate  (cytoplasm)
   Genes: G_KOQ41746__46__1 [KOQ41746.1]

61. 2-dehydro-L-gulonate reductase (NADPH)
   H+ + 2-Dehydro-L-gulonate + NADPH -> L-Idonate + NADP+  (cytoplasm)
   Genes: G_KOQ41746__46__1 [KOQ41746.1]

62. 2-dehydro-L-gulonate reductase (NADH)
   H+ + 2-Dehydro-L-gulonate + NADH -> L-Idonate + NAD+  (cytoplasm)
   Genes: G_KOQ41746__46__1 [KOQ41746.1]

63. L-arabinose isomerase, EC 5.3.1.4, 5.3.1.5
   L-Arabinose <-> L-Ribulose  (cytoplasm)

64. L-ribulokinase (L-ribulose), EC 2.7.1.16
   ATP + L-Ribulose -> H+ + ADP + L-Ribulose 5-phosphate  (cytoplasm)

65. L-ribulose-phosphate 4-epimerase, EC 5.1.3.4
   L-Ribulose 5-phosphate <-> D-Xylulose 5-phosphate  (cytoplasm)
   Genes: G_KOQ50779__46__1 [KOQ50779.1]

66. L-ascorbate 6-phosphate lactonase, EC 3.1.1.-
   L-ascorbate-6-phosphate + H2O -> 3-keto-L-gulonate-6-phosphate + H+  (cytoplasm)

67. 3-keto-L-gulonate 6-phosphate decarboxylase, EC 4.1.1.85
   3-keto-L-gulonate-6-phosphate + H+ -> L-Xylulose 5-phosphate + CO2  (cytoplasm)

68. L-xylulose 5-phosphate 3-epimerase, EC 5.-.-.-, 5.1.3.22
   L-Xylulose 5-phosphate -> L-Ribulose 5-phosphate  (cytoplasm)

69. 2-hydroxy-6-ketonona-2,4-dienedioic acid hydrolase, EC 3.7.1.14
   H2O + 2-Hydroxy-6-oxonona-2,4-diene-1,9-dioate -> H+ + Succinate + 2-Oxopent-4-enoate  (cytoplasm)
   Genes: G_KOQ48641__46__1 [KOQ48641.1]

70. 2-oxopent-4-enoate hydratase, EC 4.2.1.80
   H2O + 2-Oxopent-4-enoate -> 4-Hydroxy-2-oxopentanoate  (cytoplasm)
   Genes: G_KOQ37050__46__1 [KOQ37050.1] or G_KOQ40903__46__1 [KOQ40903.1]

71. 2-O-alpha-mannosyl-6-phosphate-D-glycerate hydrolase, EC 3.2.1.170
   2(alpha-D-Mannosyl-6-phosphate)-D-glycerate + H2O -> (R)-Glycerate + D-Mannose 6-phosphate  (cytoplasm)
   Genes: G_KOQ42899__46__1 [KOQ42899.1]

72. Tartronate semialdehyde reductase, EC 1.1.1.60
   H+ + 2-Hydroxy-3-oxopropanoate + NADH <-> NAD+ + (R)-Glycerate  (cytoplasm)
   Genes: G_KOQ42843__46__1 [KOQ42843.1]

73. N-acetylmannosamine 6-phosphate epimerase, EC 5.1.3.9
   N-Acetyl-D-mannosamine 6-phosphate <-> N-Acetyl-D-glucosamine 6-phosphate  (cytoplasm)
   Genes: G_KOQ48906__46__1 [KOQ48906.1]

74. N-acetylglucosamine-6-phosphate deacetylase, EC 3.5.1.25
   N-Acetyl-D-glucosamine 6-phosphate + H2O -> Acetate + D-Glucosamine 6-phosphate  (cytoplasm)

75. Glucosamine-6-phosphate deaminase, EC 3.5.99.6
   H2O + D-Glucosamine 6-phosphate -> Ammonium + D-Fructose 6-phosphate  (cytoplasm)

76. Taurine dioxygenase, EC 1.14.11.17
   2-Oxoglutarate + O2 + Taurine -> H+ + Sulfite + Aminoacetaldehyde + Succinate + CO2  (cytoplasm)
   Genes: G_KOQ46711__46__1 [KOQ46711.1]

77. Maltodextrin glucosidase (maltotriose), EC 3.2.1.20
   H2O + Maltotriose -> Maltose + D-Glucose  (cytoplasm)
   Genes: G_KOQ40660__46__1 [KOQ40660.1]

78. D-glucose O-acetyltransferase, EC 2.3.1.79
   Acetyl-CoA + D-Glucose <-> 6-Acetyl-D-glucose + CoA  (cytoplasm)
   Genes: G_KOQ43257__46__1 [KOQ43257.1]

79. Amylomaltase (maltopentaose), EC 2.4.1.25
   Maltose + Maltopentaose -> D-Glucose + Maltohexaose  (cytoplasm)
   Genes: G_KOQ51566__46__1 [KOQ51566.1]

80. Maltodextrin glucosidase (maltohexaose), EC 3.2.1.20
   Maltohexaose + H2O -> D-Glucose + Maltopentaose  (cytoplasm)
   Genes: G_KOQ40660__46__1 [KOQ40660.1]

81. Maltodextrin glucosidase (maltopentaose), EC 3.2.1.20, 3.2.1.74
   Maltopentaose + H2O -> D-Glucose + Maltotetraose  (cytoplasm)
   Genes: G_KOQ40660__46__1 [KOQ40660.1]

82. Amylomaltase (maltotetraose), EC 2.4.1.25
   Maltose + Maltotetraose -> D-Glucose + Maltopentaose  (cytoplasm)
   Genes: G_KOQ51566__46__1 [KOQ51566.1]

83. Amylomaltase (maltohexaose), EC 2.4.1.25
   Maltose + Maltohexaose -> D-Glucose + Maltoheptaose  (cytoplasm)
   Genes: G_KOQ51566__46__1 [KOQ51566.1]

84. Maltodextrin glucosidase (maltoheptaose), EC 3.2.1.20
   H2O + Maltoheptaose -> D-Glucose + Maltohexaose  (cytoplasm)
   Genes: G_KOQ40660__46__1 [KOQ40660.1]

85. Amylomaltase (maltotriose), EC 2.4.1.25
   Maltose + Maltotriose -> D-Glucose + Maltotetraose  (cytoplasm)
   Genes: G_KOQ51566__46__1 [KOQ51566.1]

86. Maltose O-acetyltransferase, EC 2.3.1.79
   Acetyl-CoA + Maltose <-> Acetyl-maltose + CoA  (cytoplasm)
   Genes: G_KOQ43257__46__1 [KOQ43257.1]

87. N-Acetylneuraminate lyase, EC 4.1.3.3
   N-Acetylneuraminate -> N-Acetyl-D-mannosamine + Pyruvate  (cytoplasm)
   Genes: G_KOQ48617__46__1 [KOQ48617.1]

88. Malate decarboxylating oxidoreductase (decarboxylating), EC 1.1.1.83
   NAD+ + D-Malate -> Pyruvate + NADH + CO2  (cytoplasm)
   Genes: G_KOQ47340__46__1 [KOQ47340.1]

89. UDPgalactose pyrophosphohydrolase, EC 3.6.1.45
   H2O + UDPgalactose -> Alpha-D-Galactose 1-phosphate + 2 H+ + UMP  (periplasm)
   Genes: G_KOQ36472__46__1 [KOQ36472.1]

90. UDP-N-acetyl-D-glucosamine pyrophosphohydrolase (periplasm), EC 3.6.1.45
   H2O + UDP-N-acetyl-D-glucosamine -> 2 H+ + N-Acetyl-D-glucosamine 1-phosphate + UMP  (periplasm)
   Genes: G_KOQ36472__46__1 [KOQ36472.1]

91. UDP-N-acetyl-D-galactosamine pyrophosphohydrolase (periplasm), EC 3.6.1.45
   H2O + UDP-N-acetyl-D-galactosamine -> 2 H+ + N-Acetyl-D-galactosamine 1-phosphate + UMP  (periplasm)
   Genes: G_KOQ36472__46__1 [KOQ36472.1]

92. UDP-D-glucuronate pyrophosphohydrolase (periplasm)
   H2O + UDP-D-glucuronate -> 2 H+ + D-Glucuronate 1-phosphate + UMP  (periplasm)
   Genes: G_KOQ36472__46__1 [KOQ36472.1]

93. Ribose 1-phosphokinase
   Alpha-D-Ribose 1-phosphate + ATP -> H+ + D-Ribose 1,5-bisphosphate + ADP  (cytoplasm)

94. 3-keto-L-gulonate kinase, EC 2.7.1.53
   ATP + 3-Dehydro-L-gulonate -> 3-keto-L-gulonate-6-phosphate + H+ + ADP  (cytoplasm)
   Genes: G_KOQ49498__46__1 [KOQ49498.1]

95. Allose kinase, EC 2.7.1.55
   D-Allose + ATP -> H+ + ADP + D-Allose 6-phosphate  (cytoplasm)
   Genes: G_KOQ43529__46__1 [KOQ43529.1]

96. Allose 6-phosphate isomerase, EC 5.3.1.6
   D-Allose 6-phosphate <-> Allulose 6-phosphate  (cytoplasm)
   Genes: G_KOQ41537__46__1 [KOQ41537.1]

97. Methylmalonyl-CoA decarboxylase, EC 4.1.1.9, 4.1.1.41
   H+ + (S)-Methylmalonyl-CoA -> Propanoyl-CoA + CO2  (cytoplasm)
   Genes: G_KOQ38203__46__1 [KOQ38203.1]

98. Glycerol 2-phosphate phosphatase (periplasmic), EC 3.1.3.19
   H2O + Glycerol 2-phosphate -> Glycerol + Phosphate  (periplasm)
   Genes: G_KOQ48690__46__1 [KOQ48690.1]

99. Aldehyde dehydrogenase (propanal, NADP)
   NADP+ + H2O + Propanal -> 2 H+ + Propionate (n-C3:0) + NADPH  (cytoplasm)
   Genes: G_KOQ40162__46__1 [KOQ40162.1] or G_KOQ39742__46__1 [KOQ39742.1] or G_KOQ39742__46__1 [KOQ39742.1] or G_KOQ39742__46__1 [KOQ39742.1] or G_KOQ36084__46__1 [KOQ36084.1] or G_KOQ45861__46__1 [KOQ45861.1] or G_KOQ42760__46__1 [KOQ42760.1] or G_KOQ48999__46__1 [KOQ48999.1] or G_KOQ49680__46__1 [KOQ49680.1]

100. 2-Oxobutanoate formate lyase, EC 2.3.1.54
   2-Oxobutanoate + CoA -> Propanoyl-CoA + Formate  (cytoplasm)

101. Formyl-CoA Transferase, EC 2.8.3.16
   Oxalate + Formyl-CoA(4-) <-> Oxalyl-CoA + Formate  (cytoplasm)
   Genes: G_KOQ50231__46__1 [KOQ50231.1]

102. Oxalyl-CoA decarboxylase, EC 4.1.1.8
   H+ + Oxalyl-CoA -> Formyl-CoA(4-) + CO2  (cytoplasm)
   Genes: G_KOQ44245__46__1 [KOQ44245.1]

103. 6-phospho-beta-glucosidase
   6-Phospho-beta-D-glucosyl-(1,4)-D-glucose + H2O -> D-Glucose + D-Glucose 6-phosphate  (cytoplasm)

104. D(-)-tartrate dehydratase, EC 4.2.1.81
   D-tartrate -> H2O + Oxaloacetate  (cytoplasm)
   Genes: G_KOQ41927__46__1 [KOQ41927.1]

105. L-galactonate oxidoreductase, EC 1.1.1.
   NAD+ + L-Galactonate -> H+ + D-Tagaturonate + NADH  (cytoplasm)
   Genes: G_KOQ39158__46__1 [KOQ39158.1] or G_KOQ51639__46__1 [KOQ51639.1] or G_KOQ47707__46__1 [KOQ47707.1]

106. L-xylulokinase, EC 2.7.1.53
   ATP + L-Xylulose -> H+ + L-Xylulose 5-phosphate + ADP  (cytoplasm)
   Genes: G_KOQ49498__46__1 [KOQ49498.1]

107. 3,5-cyclic-nucleotide phosphodiesterase
   Cyclic diguanosine monophosphate + H2O -> H+ + 5-Phosphoguanylyl(3->5)guanosine  (cytoplasm)
   Genes: G_KOQ47577__46__1 [KOQ47577.1] or G_KOQ48074__46__1 [KOQ48074.1] or G_KOQ41711__46__1 [KOQ41711.1] or G_KOQ45630__46__1 [KOQ45630.1]

108. Aldehyde dehydrogenase (phenylacetaldehyde, NAD), EC 1.2.1.5, 1.2.1.39
   NAD+ + Phenylacetaldehyde + H2O <-> 2 H+ + Phenylacetic acid + NADH  (cytoplasm)
   Genes: G_KOQ50432__46__1 [KOQ50432.1]

109. Phenylacetate-CoA ligase, EC 6.2.1.30
   Phenylacetic acid + ATP + CoA -> Phenylacetyl-CoA + Diphosphate + AMP  (cytoplasm)
   Genes: G_KOQ44190__46__1 [KOQ44190.1]

110. Phenylacetyl-CoA thioesterase
   Phenylacetyl-CoA + H2O -> H+ + Phenylacetic acid + CoA  (cytoplasm)
   Genes: G_KOQ44191__46__1 [KOQ44191.1]

111. Ring 1,2-phenylacetyl-CoA epoxidase (NADPH)
   H+ + Phenylacetyl-CoA + O2 + NADPH -> NADP+ + H2O + Ring 1,2-epoxyphenylacetyl-CoA  (cytoplasm)
   Genes: G_KOQ49388__46__1 [KOQ49388.1]

112. Ring 1,2-epoxyphenylacetyl-CoA isomerase (oxepin-CoA forming)
   Ring 1,2-epoxyphenylacetyl-CoA <-> 2-oxepin-2(3H)-ylideneacetyl-CoA  (cytoplasm)
   Genes: G_KOQ36085__46__1 [KOQ36085.1]

113. Oxepin-CoA hydrolase/ 3-oxo-5,6-dehydrosuberyl-CoA semialdehyde dehydrogenase (NADP+)
   NADP+ + 2 H2O + 2-oxepin-2(3H)-ylideneacetyl-CoA -> 2 H+ + 3-oxo-5,6-dehydrosuberyl-CoA + NADPH  (cytoplasm)
   Genes: G_KOQ50035__46__1 [KOQ50035.1]

114. 3-oxo-5,6-dehydrosuberyl-CoA thiolase, EC 2.3.1.223
   3-oxo-5,6-dehydrosuberyl-CoA + CoA -> Acetyl-CoA + 2,3-dehydroadipyl-CoA  (cytoplasm)
   Genes: G_KOQ36085__46__1 [KOQ36085.1] and G_KOQ42306__46__1 [KOQ42306.1]

115. 2,3-dehydroadipyl-CoA hydratase, EC 4.2.1.17
   H2O + 2,3-dehydroadipyl-CoA <-> (3S)-3-Hydroxyadipyl-CoA  (cytoplasm)
   Genes: G_KOQ48908__46__1 [KOQ48908.1] or G_KOQ48907__46__1 [KOQ48907.1] or G_KOQ49089__46__1 [KOQ49089.1] or G_KOQ41928__46__1 [KOQ41928.1] or G_KOQ52115__46__1 [KOQ52115.1] or G_KOQ42112__46__1 [KOQ42112.1] or G_KOQ36752__46__1 [KOQ36752.1] or G_KOQ37269__46__1 [KOQ37269.1] or G_KOQ38829__46__1 [KOQ38829.1] or G_KOQ48253__46__1 [KOQ48253.1] or G_KOQ38848__46__1 [KOQ38848.1] or G_KOQ41817__46__1 [KOQ41817.1]

116. 3-hydroxyadipyl-CoA dehydrogenase (NAD+), EC 1.1.1.35, 1.1.1.157
   NAD+ + (3S)-3-Hydroxyadipyl-CoA <-> H+ + 3-Oxoadipyl-CoA + NADH  (cytoplasm)
   Genes: G_KOQ43477__46__1 [KOQ43477.1] or G_KOQ48649__46__1 [KOQ48649.1] or G_KOQ50232__46__1 [KOQ50232.1] or G_KOQ48078__46__1 [KOQ48078.1] or G_KOQ48255__46__1 [KOQ48255.1] or G_KOQ39675__46__1 [KOQ39675.1]

117. Acetyl-CoA:acetoacetyl-CoA transferase, EC 2.8.3.9, 2.8.3.8
   Acetyl-CoA + Acetoacetate -> Acetate + Acetoacetyl-CoA  (cytoplasm)
   Genes: G_KOQ50455__46__1 [KOQ50455.1] and G_KOQ50454__46__1 [KOQ50454.1]

118. Acetyl-CoA:butyrate-CoA transferase, EC 2.8.3.8
   Acetyl-CoA + Butyrate (n-C4:0) -> Acetate + Butanoyl-CoA  (cytoplasm)
   Genes: G_KOQ50455__46__1 [KOQ50455.1] and G_KOQ50454__46__1 [KOQ50454.1]

119. Acetyl-CoA:hexanoate-CoA transferase, EC 2.8.3.8
   Acetyl-CoA + Hexanoate (n-C6:0) -> Acetate + Hexanoyl-CoA (n-C6:0CoA)  (cytoplasm)
   Genes: G_KOQ50455__46__1 [KOQ50455.1] and G_KOQ50454__46__1 [KOQ50454.1]

120. D-xylonate dehydratase
   D-Xylonate <-> H2O + 2-dehydro-3-deoxy-D-arabinonate  (cytoplasm)
   Genes: G_KOQ42851__46__1 [KOQ42851.1]

121. 1-O-Methyl-Beta-D-glucuronidase
   1-O-methyl-Beta-D-glucuronate + H2O -> D-Glucuronate + Methanol  (cytoplasm)

122. Glucuronate isomerase (D-glucuronate), EC 5.3.1.12
   D-Glucuronate <-> D-Fructuronate  (cytoplasm)

123. Mannonate oxidoreductase, EC 1.1.1.57
   NAD+ + D-Mannonate <-> H+ + D-Fructuronate + NADH  (cytoplasm)
   Genes: G_KOQ51635__46__1 [KOQ51635.1] or G_KOQ37314__46__1 [KOQ37314.1]

124. Myo-Inositol:oxygen oxidoreductase, EC 1.13.99.1
   O2 + Myo-Inositol <-> H+ + D-Glucuronate + H2O  (cytoplasm)

125. Glycerol-2-phosphate phosphatase, EC 3.1.3.19
   Glycerol 2-phosphate + H2O -> Phosphate + Glycerol  (cytoplasm)
   Genes: G_KOQ50537__46__1 [KOQ50537.1]

126. 7-?-hydroxysteroid dehydrogenase
   NAD+ + Cholate c -> H+ + 3?,12?-dihydroxy-7-oxo-5?-cholan-24-oate + NADH  (cytoplasm)
   Genes: G_KOQ44129__46__1 [KOQ44129.1]

127. Phenylhydantoinase
   Phenylhydantoin + H2O -> Phenylureidoacetic acid  (cytoplasm)
   Genes: G_KOQ47893__46__1 [KOQ47893.1]

128. Hydroxyphenylacetyl-CoA thioesterase
   3,4-dihydroxyphenylacetyl-CoA + H2O -> H+ + 3-4-Dihydroxyphenylacetate + CoA  (cytoplasm)
   Genes: G_KOQ44191__46__1 [KOQ44191.1]

129. Chito-oligosaccharide mono-deacetylase
   Diacetylchitobiose-6-phosphate + H2O -> Acetate + N-monoacetylchitobiose 6'-phosphate  (cytoplasm)
   Genes: G_KOQ51309__46__1 [KOQ51309.1]

130. NADPH-dependent curcumin reductase
   H+ + Curcumin + NADPH -> NADP+ + Dihydrocurcumin  (cytoplasm)
   Genes: G_KOQ42570__46__1 [KOQ42570.1]

131. NADPH-dependent dihydrocurcumin reductase
   H+ + NADPH + Dihydrocurcumin -> NADP+ + Tetrahydrocurcumin  (cytoplasm)
   Genes: G_KOQ42570__46__1 [KOQ42570.1]

132. 3-sulfolactaldehyde reductase
   Sulpholactaldehyde + H+ + NADH -> NAD+ + 2,3-Dihydroxypropane-1-sulfonate  (cytoplasm)
   Genes: G_KOQ50688__46__1 [KOQ50688.1]

133. L-rhamnonate dehydratase
   L-rhamnonate <-> 2-dehydro-3-deoxy-L-rhamnonate + H2O  (cytoplasm)
   Genes: G_KOQ45024__46__1 [KOQ45024.1]

134. 3-Hydroxypropanal Dehydrogenase
   NAD+ + 3-Hydroxypropanal + H2O -> 2 H+ + NADH + 3-Hydroxypropanoate  (cytoplasm)
   Genes: G_KOQ45861__46__1 [KOQ45861.1]

135. 3-Methylbutanoyl-CoA:(acceptor) 2,3-oxidoreductase, EC 1.3.8.4, 1.3.8.7, 1.3.99.10
   FAD + Isovaleryl-CoA -> FADH2 + 3-Methylbut-2-enoyl-CoA  (cytoplasm)
   Genes: G_KOQ43702__46__1 [KOQ43702.1]

136. 2-hydroxy-6-ketononotrienedioate hydrolase, EC 3.7.1.14
   H2O + 2-hydroxy-6-ketononatrienedioate -> H+ + Fumarate + 2-Oxopent-4-enoate  (cytoplasm)

137. 2-hydroxyethyldisulfide reductase
   2 Reduced glutathione + 2-hydroxyethyldisulfide -> 2 Mercaptoethanol + Oxidized glutathione  (cytoplasm)
   Genes: G_KOQ46347__46__1 [KOQ46347.1]

138. ?-D-ribose 1-methylphosphonate 5-triphosphate synthase
   Methylphosphonic acid + ATP -> ?-D-ribose-1-methylphosphonate-5-triphosphate + Adenine  (cytoplasm)
   Genes: G_KOQ48121__46__1 [KOQ48121.1]

139. RPnTP hydrolase
   ?-D-ribose-1-methylphosphonate-5-triphosphate + H2O -> H+ + ?-D-ribose-1-methylphosphonate 5-phosphate + Diphosphate  (cytoplasm)
   Genes: G_KOQ37697__46__1 [KOQ37697.1]

140. Carbon-phosphorous lyase
   ?-D-ribose-1-methylphosphonate 5-phosphate -> 5-phospho-?-D-ribose 1,2-cyclic phosphate + Methane  (cytoplasm)
   Genes: G_KOQ48122__46__1 [KOQ48122.1]

141. 3-phosphohydroxypyruvate phosphatase
   H2O + 3-Phosphohydroxypyruvate -> Phosphate + Hydroxypyruvate  (cytoplasm)
   Genes: G_KOQ49393__46__1 [KOQ49393.1]

142. Hydroxypyruvate reductase (NADPH), EC 1.1.1.79, 1.1.1.81
   H+ + Hydroxypyruvate + NADPH -> NADP+ + (R)-Glycerate  (cytoplasm)
   Genes: G_KOQ49251__46__1 [KOQ49251.1] or G_KOQ45239__46__1 [KOQ45239.1] or G_KOQ49782__46__1 [KOQ49782.1] or G_KOQ49767__46__1 [KOQ49767.1] or G_KOQ41962__46__1 [KOQ41962.1] or G_KOQ39564__46__1 [KOQ39564.1] or G_KOQ48391__46__1 [KOQ48391.1] or G_KOQ41746__46__1 [KOQ41746.1] or G_KOQ45920__46__1 [KOQ45920.1] or G_KOQ41317__46__1 [KOQ41317.1]

143. Hydroxypyruvate reductase (NADH), EC 1.1.1.26, 1.1.1.29, 1.1.1.81
   H+ + Hydroxypyruvate + NADH -> NAD+ + (R)-Glycerate  (cytoplasm)
   Genes: G_KOQ49251__46__1 [KOQ49251.1] or G_KOQ45239__46__1 [KOQ45239.1] or G_KOQ49782__46__1 [KOQ49782.1] or G_KOQ49767__46__1 [KOQ49767.1] or G_KOQ41962__46__1 [KOQ41962.1] or G_KOQ39564__46__1 [KOQ39564.1] or G_KOQ48391__46__1 [KOQ48391.1] or G_KOQ41746__46__1 [KOQ41746.1] or G_KOQ45920__46__1 [KOQ45920.1] or G_KOQ41317__46__1 [KOQ41317.1]

144. Hydroxypyruvate isomerase, EC 5.3.1.22
   Hydroxypyruvate <-> 2-Hydroxy-3-oxopropanoate  (cytoplasm)
   Genes: G_KOQ41413__46__1 [KOQ41413.1] or G_KOQ41413__46__1 [KOQ41413.1]

145. 2-hydroxycyclohepta-1,4,6-triene-1-carboxyl-CoA thioesterase
   2-hydroxycyclohepta-1,4,6-triene-1-carboxyl-CoA + H2O -> 2-hydroxycyclohepta-1,4,6-triene-1-carboxylate + CoA  (cytoplasm)
   Genes: G_KOQ40437__46__1 [KOQ40437.1]

146. 3-hydroxycinnamate hydroxylase, EC 1.14.13.127
   H+ + O2 + 3-hydroxycinnamic acid + NADH -> 2,3-dihydroxicinnamic acid + NAD+ + H2O  (cytoplasm)
   Genes: G_KOQ47281__46__1 [KOQ47281.1]

147. 3-(3-hydroxy-phenyl)propionate hydroxylase, EC 1.14.13.127
   H+ + O2 + 3-(3-hydroxy-phenyl)propionate + NADH -> 3-(2,3-Dihydroxyphenyl)propanoate + NAD+ + H2O  (cytoplasm)
   Genes: G_KOQ47281__46__1 [KOQ47281.1]

148. 1,3-propanediol dehydrogenase
   H+ + 3-Hydroxypropanal + NADPH <-> 1,3-Propanediol + NADP+  (cytoplasm)
   Genes: G_KOQ36240__46__1 [KOQ36240.1] or G_KOQ36288__46__1 [KOQ36288.1]

149. Galactonate dehydratase, EC 4.2.1.140, 4.2.1.6
   D-Galactonate -> H2O + 2-Dehydro-3-deoxy-D-galactonate  (cytoplasm)
   Genes: G_KOQ47218__46__1 [KOQ47218.1]

150. 2-dehydro-3-deoxygalactonokinase, EC 2.7.1.58, 2.7.1.178
   ATP + 2-Dehydro-3-deoxy-D-galactonate -> H+ + ADP + 2-Dehydro-3-deoxy-D-galactonate 6-phosphate  (cytoplasm)
   Genes: G_KOQ47216__46__1 [KOQ47216.1]

151. UDPglucose pyrophosphohydrolase, EC 3.6.1.8, 3.6.1.45, 3.6.1.9
   H2O + UDPglucose -> 2 H+ + D-Glucose 1-phosphate + UMP  (periplasm)
   Genes: G_KOQ50721__46__1 [KOQ50721.1]

152. 2,5-diketo-D-gluconate reductase (NADH)
   H+ + 2,5-diketo-D-gluconate + NADH -> NAD+ + 5-Dehydro-D-gluconate  (cytoplasm)
   Genes: G_KOQ41746__46__1 [KOQ41746.1]

153. Galactarate dehydratase, EC 4.2.1.42
   D-Galactarate -> 5-Dehydro-4-deoxy-D-glucarate + H2O  (cytoplasm)
   Genes: G_KOQ41067__46__1 [KOQ41067.1]

154. 5-dehydro-4-deoxyglucarate aldolase, EC 4.1.2.20
   5-Dehydro-4-deoxy-D-glucarate -> 2-Hydroxy-3-oxopropanoate + Pyruvate  (cytoplasm)
   Genes: G_KOQ45927__46__1 [KOQ45927.1]

155. 2,5-diketo-D-gluconate reductase (NADPH), EC 1.1.1.215
   H+ + 2,5-diketo-D-gluconate + NADPH -> NADP+ + 5-Dehydro-D-gluconate  (cytoplasm)
   Genes: G_KOQ41746__46__1 [KOQ41746.1]

156. Galactitol-1-phosphate dehydrogenase, EC 1.1.1.251
   NAD+ + Galactitol 1-phosphate <-> H+ + D-Tagatose 6-phosphate + NADH  (cytoplasm)
   Genes: G_KOQ51639__46__1 [KOQ51639.1]

157. Altronate hydrolase, EC 4.2.1.7
   D-Altronate -> 2-Dehydro-3-deoxy-D-gluconate + H2O  (cytoplasm)
   Genes: G_KOQ41067__46__1 [KOQ41067.1]

158. Phenylpropanoate Dioxygenase, EC 1.14.12.19
   H+ + O2 + Phenylpropanoate + NADH -> NAD+ + Cis-3-(3-carboxyethyl)-3,5-cyclohexadiene-1,2-diol  (cytoplasm)
   Genes: G_KOQ49434__46__1 [KOQ49434.1] and G_KOQ49081__46__1 [KOQ49081.1] and G_KOQ36025__46__1 [KOQ36025.1]

159. 2,3-dihydroxyphenylpropionate dehydrogenase, EC 1.3.1.87
   NAD+ + Cis-3-(3-carboxyethyl)-3,5-cyclohexadiene-1,2-diol -> H+ + 3-(2,3-Dihydroxyphenyl)propanoate + NADH  (cytoplasm)
   Genes: G_KOQ44129__46__1 [KOQ44129.1]

160. Cinnamate dioxygenase, EC 1.14.12.19
   H+ + O2 + Trans-Cinnamate + NADH -> NAD+ + Cis-3-(3-carboxyethenyl)-3,5-cyclohexadiene-1,2-diol  (cytoplasm)
   Genes: G_KOQ49434__46__1 [KOQ49434.1] and G_KOQ49081__46__1 [KOQ49081.1] and G_KOQ36025__46__1 [KOQ36025.1]

161. 2,3-dihydroxycinnamate dehydrogenase, EC 1.3.1.87
   NAD+ + Cis-3-(3-carboxyethenyl)-3,5-cyclohexadiene-1,2-diol -> H+ + 2,3-dihydroxicinnamic acid + NADH  (cytoplasm)
   Genes: G_KOQ44129__46__1 [KOQ44129.1]

162. 2 deoxyglucose 6 phosphatase, EC 3.1.3.68
   2 Deoxy D glucose 6 phosphate + H2O -> Phosphate + 2 Deoxy D glucose  (cytoplasm)
   Genes: G_KOQ49281__46__1 [KOQ49281.1]

163. Erythrose-4-phosphate phosphatase
   D-Erythrose 4-phosphate + H2O -> Phosphate + D-erythrose  (cytoplasm)
   Genes: G_KOQ49281__46__1 [KOQ49281.1]

164. Ribulose-5-Phosphate Phosphatase
   D-Ribulose 5-phosphate + H2O -> D-Ribulose + Phosphate  (cytoplasm)
   Genes: G_KOQ49281__46__1 [KOQ49281.1]

165. D-fructose 1-phosphate phosphatase
   D-Fructose 1-phosphate + H2O -> D-Fructose + Phosphate  (cytoplasm)
   Genes: G_KOQ49281__46__1 [KOQ49281.1]

166. Gamma-glutamyl-gamma-aminobutyric acid hydrolase, EC 3.5.1.94
   Gamma-glutamyl-gamma aminobutyric acid + H2O -> L-Glutamate + 4-Aminobutanoate  (cytoplasm)

167. Gamma glutamyl putrescine synthase, EC 6.3.1.11
   ATP + L-Glutamate + Putrescine -> H+ + ADP + Phosphate + Gamma-glutamyl-putrescine  (cytoplasm)
   Genes: G_KOQ49679__46__1 [KOQ49679.1]

168. Gamma glutamyl putrescine oxidase
   O2 + Gamma-glutamyl-putrescine + H2O -> Ammonium + Hydrogen peroxide + Gamma-glutamyl-gamma-butyraldehyde  (cytoplasm)
   Genes: G_KOQ45031__46__1 [KOQ45031.1]

169. Gamma-glutamyl-gamma aminobutyric acid dehydrogenase, EC 1.2.1.-
   NADP+ + H2O + Gamma-glutamyl-gamma-butyraldehyde <-> Gamma-glutamyl-gamma aminobutyric acid + 2 H+ + NADPH  (cytoplasm)
   Genes: G_KOQ45027__46__1 [KOQ45027.1] or G_KOQ39742__46__1 [KOQ39742.1] or G_KOQ39742__46__1 [KOQ39742.1] or G_KOQ39742__46__1 [KOQ39742.1] or G_KOQ36084__46__1 [KOQ36084.1] or G_KOQ45861__46__1 [KOQ45861.1] or G_KOQ48999__46__1 [KOQ48999.1] or G_KOQ49680__46__1 [KOQ49680.1]

Subsystem: Alternate Carbon Metabolism